One subsystem of iCN718 strain model 557600.4, a genome-scale metabolic model of Acinetobacter baumannii strain 557600.4: 9 reactions and 7 genes.

1. Methylenetetrahydrofolate dehydrogenase (NADP), EC 1.5.1.5
   5,10-Methylenetetrahydrofolate + NADP+ ⇌ 5,10-Methenyltetrahydrofolate + NADPH  (cytosol)
   Genes: ABAYE0812

2. Methenyltetrahydrofolate cyclohydrolase, EC 1.5.1.15, 3.5.4.9
   H2O + 5,10-Methenyltetrahydrofolate → 10-Formyltetrahydrofolate + H+  (cytosol)
   Genes: ABAYE0812

3. Methenyltetrahydrofolate cyclohydrolase, EC 1.5.1.15, 3.5.4.9
   H2O + 5,10-Methenyltetrahydrofolate ⇌ 10-Formyltetrahydrofolate  (cytosol)
   Genes: ABAYE0812

4. Formyltetrahydrofolate deformylase, EC 3.5.1.10
   10-Formyltetrahydrofolate + H2O → Formate + H+ + 5,6,7,8-Tetrahydrofolate  (cytosol)
   Genes: ABAYE3322

5. Dihydrofolate reductase, EC 1.5.1.3
   7,8-Dihydrofolate + H+ + NADPH ⇌ NADP+ + 5,6,7,8-Tetrahydrofolate  (cytosol)
   Genes: ABAYE3315 or ABAYE3644

6. 5 10 methylenetetrahydrofolatereductase  NADPH, EC 1.5.1.20
   2 H+ + 5,10-Methylenetetrahydrofolate + NADPH → 5-Methyltetrahydrofolate + NADP+  (cytosol)
   Genes: ABAYE1141 or ABAYE1792

7. 5,10-methylenetetrahydrofolate reductase (NADH), EC 1.5.1.20
   2 H+ + 5,10-Methylenetetrahydrofolate + NADH ⇌ 5-Methyltetrahydrofolate + NAD+  (cytosol)
   Genes: ABAYE1141 or ABAYE1792

8. Thymidylate synthase, EC 2.1.1.45
   DUMP C9H11N2O8P + 5,10-Methylenetetrahydrofolate → 7,8-Dihydrofolate + DTMP C10H13N2O8P  (cytosol)
   Genes: ABAYE3314

9. Dihydrofolate reductase (NAD+), EC 1.5.1.3
   7,8-Dihydrofolate + H+ + NADH → NAD+ + 5,6,7,8-Tetrahydrofolate  (cytosol)
   Genes: ABAYE3315 or ABAYE3644

Subsystem: One carbon pool by folate